Cardiolipin Biosynthesis CL(18:2(9Z,12Z)/18:2(9Z,12Z)/16:1(9Z)/14:0) (SMP0217632)

Organism: Homo sapiens
Category: Metabolic

Description:
Cardiolipin (CL) is an important component of the inner mitochondrial membrane where it constitutes about 20% of the total lipid composition. It is essential for the optimal function of numerous enzymes that are involved in mitochondrial energy metabolism (Wikipedia). Cardiolipin biosynthesis occurs mainly in the mitochondria, but there also exists an alternative synthesis route for CDP-diacylglycerol that takes place in the endoplasmic reticulum. This second route may supplement this pathway. All membrane-localized enzymes are coloured dark green in the image. First, dihydroxyacetone phosphate (or glycerone phosphate) from glycolysis is used by the cytosolic enzyme glycerol-3-phosphate dehydrogenase [NAD(+)] to synthesize sn-glycerol 3-phosphate. Second, the mitochondrial outer membrane enzyme glycerol-3-phosphate acyltransferase esterifies an acyl-group to the sn-1 position of sn-glycerol 3-phosphate to form 1-acyl-sn-glycerol 3-phosphate (lysophosphatidic acid or LPA). Third, the enzyme 1-acyl-sn-glycerol-3-phosphate acyltransferase converts LPA into phosphatidic acid (PA or 1,2-diacyl-sn-glycerol 3-phosphate) by esterifying an acyl-group to the sn-2 position of the glycerol backbone. PA is then transferred to the inner mitochondrial membrane to continue cardiolipin synthesis. Fourth, magnesium-dependent phosphatidate cytidylyltransferase catalyzes the conversion of PA into CDP-diacylglycerol. Fifth, CDP-diacylglycerol--glycerol-3-phosphate 3-phosphatidyltransferase synthesizes phosphatidylglycerophosphate (PGP). Sixth, phosphatidylglycerophosphatase and protein-tyrosine phosphatase dephosphorylates PGP to form phosphatidylglycerol (PG). Last, cardiolipin synthase catalyzes the synthesis of cardiolipin by transferring a phosphatidyl group from a second CDP-diacylglycerol to PG. It requires a divalent metal cation cofactor.

References:
PMID 16678169, PMID 21173190, PMID 22409430, PMID 18238778, PMID 24549054, PMID 7772607, PMID 14702039, PMID 17974005